Nicotinate and nicotinamide metabolism in an organism or community that the file does not name
Subsystem of SRR9274701.asm1 (Gibbons-Lab/2021_microbiome_course_data), a genome-scale metabolic model of an organism or community that the file does not name. It holds 3 reactions and 2 genes.
The model file names no subsystems; reactions are grouped by the subsystem or pathway that their identifiers have in BiGG, VMH, KEGG or MetaCyc, so a group may be only a fragment of its pathway.

1. L-aspartate oxidase (ASPO2), EC 1.4.1.21
   L-Aspartate + NAD+ -> 2 H+ + Iminoaspartate + NADH  (cytosol)
   Genes: k141_3_107

2. L-aspartate oxidase (ASPO2y), EC 1.4.1.21
   L-Aspartate + NADP+ -> 2 H+ + Iminoaspartate + NADPH  (cytosol)
   Genes: k141_3_107

3. NAPRTase (rev) (NAPRT), EC 2.4.2.11
   H+ + Nicotinate + 5-Phospho-alpha-D-ribose 1-diphosphate <-> Nicotinate D-ribonucleotide + Diphosphate  (cytosol)
   Genes: k141_55_38

Genes: k141_3_107, k141_55_38